Deoxyribose and Deoxynucleoside Catabolism in Nocardia farcinica IFM 10152
Subsystem of Nocardia_farcinica_IFM_10152_SEED_model (yw595/SEED), a genome-scale metabolic model of Nocardia farcinica IFM 10152. It holds 5 reactions and 5 genes.

1. Deoxyguanosine:orthophosphate ribosyltransferase, EC 2.4.2.4
   Phosphate + H+ + Deoxyguanosine <=> Guanine + deoxyribose-1-phosphate  (cytosol)
   Genes: peg.999

2. Deoxyadenosine:orthophosphate ribosyltransferase, EC 2.4.2.4
   Phosphate + H+ + Deoxyadenosine <=> Adenine + deoxyribose-1-phosphate  (cytosol)
   Genes: peg.999

3. deoxyuridine:orthophosphate 2-deoxy-D-ribosyltransferase, EC 2.4.2.1
   Phosphate + H+ + Deoxyuridine <=> Uracil + deoxyribose-1-phosphate  (cytosol)
   Genes: (peg.989) or (peg.999)

4. 2-Deoxy-D-ribose-5-phosphate acetaldehyde-lyase, EC 4.1.2.4
   deoxyribose-5-phosphate <=> Acetaldehyde + Glyceraldehyde3-phosphate  (cytosol)
   Genes: peg.4999

5. Deoxyribokinase, EC 2.7.1.15
   ADP + deoxyribose-5-phosphate <=> ATP + Thyminose  (cytosol)
   Genes: (peg.1398) or (peg.2854)

Genes: peg.999, peg.4999, peg.989, peg.1398, peg.2854